One subsystem of AGORA2 Escherichia coli O111 H8 str CVM9602, a genome-scale metabolic model of Escherichia coli O111 H8 str CVM9602, version 2.01: 16 reactions and 24 genes.

1. Formate Dehydrogenase, EC 1.2.1.2
   Formate + NAD+ -> CO2 + NADH  (cytosol)
   Genes: BC49_RS13190 or (BC49_RS0125645 or BC49_RS0125650) or BC49_RS13195 or BC49_RS13065 or BC49_RS16435 or BC49_RS16445 or BC49_RS16440 or BC49_RS16425

2. Glyoxylate synthase, reversible, EC 2.3.3.9
   CoA + H+ + L-malate <-> Acetyl-CoA + glyoxylate + H2O  (cytosol)
   Genes: 1165942.3.2403_44.peg or 1165942.3.4821_45.peg

3. glyoxalate carboligase, EC 4.1.1.47
   2 glyoxylate + H+ -> 2-Hydroxy-3-oxopropanoate + CO2  (cytosol)
   Genes: BC49_RS08475

4. hydroxypyruvate isomerase, EC 5.3.1.22
   3-hydroxypyruvate <-> 2-Hydroxy-3-oxopropanoate  (cytosol)
   Genes: BC49_RS00370 or BC49_RS08480

5. tartronate semialdehyde reductase irreversible
   2-Hydroxy-3-oxopropanoate + H+ + NADH -> D-glycerate + NAD+  (cytosol)
   Genes: BC49_RS08485 or BC49_RS15900

6. tartronate semialdehyde reductase, NADP, EC 1.1.1.60
   2-Hydroxy-3-oxopropanoate + H+ + NADPH <-> D-glycerate + NADP+  (cytosol)
   Genes: BC49_RS15900 or BC49_RS08485

7. lacaldehyde reductase (S-propane-1,2-diol forming), EC 1.1.1.77
   H+ + (S)-lactaldehyde + NADH <-> (S)-propane-1,2-diol + NAD+  (cytosol)
   Genes: BC49_RS00690

8. Phosphoglycolate Phosphatase, EC 3.1.3.18
   2-phosphonatoglycolate(3-) + H2O -> glycolate + phosphate  (cytosol)
   Genes: BC49_RS09125

9. Glycolate oxidase, EC 1.1.3.15
   glycolate + O2 -> glyoxylate + Hydrogen peroxide  (cytosol)
   Genes: BC49_RS01570 and unknown gene

10. Glycolate oxidase, EC 1.1.3.15
   glycolate + Ubiquinone-8 -> glyoxylate + Ubiquinol-8  (cytosol)
   Genes: BC49_RS01565 and BC49_RS01560 and BC49_RS01570

11. Glycolate oxidase, EC 1.1.3.15
   glycolate + Menaquinone 8 -> glyoxylate + Menaquinol 8  (cytosol)
   Genes: BC49_RS01565 and BC49_RS01570 and BC49_RS01560

12. Glycolate oxidase, EC 1.1.3.15
   2-Demethylmenaquinone 8 + glycolate -> 2-Demethylmenaquinol 8 + glyoxylate  (cytosol)
   Genes: BC49_RS01560 and BC49_RS01570 and BC49_RS01565

13. (R,R)-tartrate carboxy-lyase (D-glycerate-forming), irreversible
   H+ + L-tartrate -> CO2 + D-glycerate  (cytosol)
   Genes: BC49_RS04740 and BC49_RS04740

14. L(+)-tartrate dehydratase, EC 4.2.1.32
   L-tartrate -> H2O + Oxaloacetate  (cytosol)
   Genes: BC49_RS01970 or BC49_RS01965

15. tartrate dehydrogenase, EC 1.1.1.93
   NAD+ + L-tartrate <-> H+ + NADH + Oxaloglycolate  (cytosol)
   Genes: BC49_RS04740 and BC49_RS04740

16. meso-Tartaric acid:NAD+ oxidoreductase, EC 1.1.1.93
   NAD+ + meso-Tartrate <-> H+ + NADH + Oxaloglycolate  (cytosol)
   Genes: BC49_RS04740 and BC49_RS04740

Genes: BC49_RS13190, BC49_RS0125645, BC49_RS0125650, BC49_RS13195, BC49_RS13065, BC49_RS16435, BC49_RS16445, BC49_RS16440, BC49_RS16425, BC49_RS08475, 1165942.3.2403_44.peg, 1165942.3.4821_45.peg, BC49_RS01570, BC49_RS01565, BC49_RS01560, BC49_RS00370, BC49_RS08480, BC49_RS00690, BC49_RS09125, BC49_RS04740, BC49_RS01970, BC49_RS01965, BC49_RS08485, BC49_RS15900

Subsystem: Glyoxylate and dicarboxylate metabolism